Phenazine biosynthesis - Burkholderia pseudomallei HBPUB10134a
KEGG pathway bpsh00405
Organism: Burkholderia pseudomallei HBPUB10134a (Prokaryotes > Bacteria > Betaproteobacteria > Burkholderia)
Derived from the reference map by orthology, which does not show that the pathway is active here.
Class: Metabolism > Biosynthesis of other secondary metabolites

Reactions
- 5-Methylphenazine-1-carboxylate => Pyocyanine. 5-Methylphenazine-1-carboxylate + NADH + Oxygen <=> Pyocyanine + NAD+ + CO2 + H2O (R11346, EC 1.14.13.218). Catalysed by 5-methylphenazine-1-carboxylate 1-monooxygenase: DR55_5621.
- (2-Aminobenzoyl)acetyl-CoA => (2-Aminobenzoyl)acetate. (2-Aminobenzoyl)acetyl-CoA + H2O <=> (2-Aminobenzoyl)acetate + CoA (R11542, EC 3.1.2.32). Catalysed by 2-aminobenzoylacetyl-CoA thioesterase: DR55_4867.
- Chorismate => Anthranilate. Chorismate + L-Glutamine <=> Anthranilate + Pyruvate + L-Glutamate (R00986, EC 4.1.3.27). Catalysed by anthranilate synthase component I: trpE (DR55_1457); anthranilate synthase component II: DR55_1456.
- Phenazine-1-carboxylate => 1-Hydroxyphenazine. Phenazine-1-carboxylate + NADH + Oxygen + H+ <=> 1-Hydroxyphenazine + NAD+ + CO2 + H2O (R11578, EC 1.14.13.218). Catalysed by 5-methylphenazine-1-carboxylate 1-monooxygenase: DR55_5621.
